Cardiolipin Biosynthesis CL(10:0/18:0/20:1(13Z)/24:0) (SMP0004882, PW005680)

Organism: Saccharomyces cerevisiae
Category: Metabolite Pathway / Metabolic

Summary:
The biosynthesis of cardiolipin (CL) begins in the endoplasmic reticulum. Glycerone phosphate interacts with an NADPH resulting in the release of NADP and glycerol 3-phosphate. Glycerol 3-phosphate reacts with glycerol-3-phosphate O-acyltransferase resulting in the release of 1-acyl-sn-glycerol 3-phosphate (lysophosphatidic acid or LysoPA). The resulting compound reacts with an acyl-CoA via lysophosphatidate acyltransferase, resulting in the release of a phosphatidic acid (PA or 1,2-diacyl-sn-glycerol 3-phosphate). Phosphatidic acid is transported to the mitochondrial outer membrane. Once in, it gets transported into the mitochondrial inner membrane. The phosphatidic acid reacts with cytidine triphosphate through a phosphatidate cytidyltransferase resulting in the release of a CDP-diacylglycerol (CDP-DG). The resulting compound reacts with a glycerol 3-phosphate through a CDP-diacylglycerol-glycerol-3-phosphate 3-phosphatidyltransferase resulting in the release of cytidine monophosphate and phosphatidylglycerophosphate (PGP). PGP reacts with phosphatidylglycerophosphatase GEP4 resulting in the release of phosphatidylglycerol (PG). PG reacts with a CDP-DG through a cardiolipin synthase resulting in the release of CL and cytidine monophosphate. Cardiolipin remodelling begins with the removal of an acyl chain to form 1-monolysocardiolipin (1-MLCL) via the lipase Cld1p. This is followed by the enzyme Taz1p transferring an acyl chain from a phospholipid (e.g. phosphatidylcholine) to reform cardiolipin.

Reactions and transport:
1. Hydrogen Ion + Glycerone phosphate + NADPH => NADP + Glycerol 3-phosphate
2. (2E)-Hexadecenoyl-CoA + Glycerol 3-phosphate => Coenzyme A + 1-palmitoylglycerol 3-phosphate; catalysed by Glycerol-3-phosphate O-acyltransferase (GPT2, SCT1)
3. Palmityl-CoA + 1-palmitoylglycerol 3-phosphate => Coenzyme A + PA(10:0/18:0); catalysed by oleoyl-CoA: lysophosphatidate acyltransferase (LOA1, ALE1, TGL4, SLC1, TGL5)
4. Transport: PA(10:0/18:0) [Mitochondrial Outer Membrane] => PA(10:0/18:0) [Inner Membrane]; transporter: Ups1/Mdm35p heterodimer (UPS1, MDM35)
5. Transport: PA(10:0/18:0) [Endoplasmic Reticulum] => PA(10:0/18:0) [Mitochondrial Outer Membrane]; transporter: ERMES COMPLEX (MMM1, MDM12, MDM10, MDM34)
6. Cytidine triphosphate + Hydrogen Ion + PA(10:0/18:0) => CDP-DG(10:0/18:0) + Pyrophosphate; catalysed by Phosphatidate cytidylyltransferase (CDS1, TAM41); EC 2.7.7.41
7. CDP-DG(10:0/18:0) + Glycerol 3-phosphate => Cytidine monophosphate + PGP(16:0/16:0) + Hydrogen Ion; catalysed by CDP-diacylglycerol--glycerol-3-phosphate 3-phosphatidyltransferase (PGS1); EC 2.7.8.5
8. Water + PGP(16:0/16:0) => PG(16:0/16:0) + Phosphate; catalysed by Phosphatidylglycerophosphatase GEP4, mitochondrial (GEP4); EC 3.1.3.27
9. CDP-DG(20:1(13Z)/24:0) + PG(16:0/16:0) => Cytidine monophosphate + Hydrogen Ion + CL(10:0/18:0/20:1(13Z)/24:0); catalysed by Cardiolipin synthase (CMP-forming) (CRD1); EC 2.7.8.41
10. CL(10:0/18:0/20:1(13Z)/24:0) => CL(10:0/18:0/20:1(13Z)/24:0) (the change is not specified)
11. CL(10:0/18:0/20:1(13Z)/24:0) => 1-MLCL(0:0/16:0/16:0/16:0); catalysed by lipase Cldp1 (CENPK1137D_3078)
12. 1-MLCL(0:0/16:0/16:0/16:0) => 2-MLCL(16:0/16:0/16:0/0:0)
13. 2-MLCL(16:0/16:0/16:0/0:0) => 2-MLCL(16:0/16:0/16:0/0:0) (the change is not specified)
14. 2-MLCL(16:0/16:0/16:0/0:0) => CL(10:0/18:0/20:1(13Z)/24:0); catalysed by transacylase Taz1p (CENPK1137D_1833)

Proteins:
Glycerol-3-phosphate O-acyltransferase 2 (GPT2, P36148); Glycerol-3-phosphate O-acyltransferase 1 (SCT1, P32784); acyl-CoA:lyso-phospholipid acyltransferase (ALE1, Q08548); Probable 1-acyl-sn-glycerol-3-phosphate acyltransferase (SLC1, P33333); Lipase 4 (TGL4, P36165); Lysophosphatidic acid:oleoyl-CoA acyltransferase 1 (LOA1, Q06508); Lipase 5 (TGL5, Q12043); CDP-diacylglycerol--glycerol-3-phosphate 3-phosphatidyltransferase (PGS1, P25578); Phosphatidate cytidylyltransferase, mitochondrial (TAM41, P53230); Phosphatidylglycerophosphatase GEP4, mitochondrial (GEP4, P38812); Protein UPS1, mitochondrial (UPS1, Q05776); Mitochondrial distribution and morphology protein 34 (MDM34, P53083); Phosphatidate cytidylyltransferase (CDS1, P38221); Mitochondrial distribution and morphology protein 35 (MDM35, O60200); Maintenance of mitochondrial morphology protein 1 (MMM1, P41800); Mitochondrial distribution and morphology protein 10 (MDM10, P18409); Mitochondrial distribution and morphology protein 12 (MDM12, Q92328); Cardiolipin synthase (CMP-forming) (CRD1, Q07560); lipase Cldp1 (CENPK1137D_3078, N1P9W4); transacylase Taz1p (CENPK1137D_1833, N1NWI7)

Metabolites:
(2E)-Hexadecenoyl-CoA; 1-MLCL(0:0/16:0/16:0/16:0); 1-palmitoylglycerol 3-phosphate; 2-MLCL(16:0/16:0/16:0/0:0); CDP-DG(10:0/18:0); CDP-DG(20:1(13Z)/24:0); CL(10:0/18:0/20:1(13Z)/24:0); Coenzyme A; Cytidine monophosphate; Cytidine triphosphate; Glycerol 3-phosphate; Glycerone phosphate; Hydrogen Ion; NADP; NADPH; PA(10:0/18:0); PG(16:0/16:0); PGP(16:0/16:0); Palmityl-CoA; Phosphate; Pyrophosphate; Water

References:
PMID 8196651, PMID 7961476, PMID 15210723, PMID 7476212, PMID 8789261, PMID 9169874, PMID 11544256, PMID 8196765, PMID 24374639, PMID 7608137, PMID 1332308, PMID 8972579, PMID 8203164